One subsystem of Lactobacillus acidipiscis DSM 15836 (Tjmoutinho/Lactobacillus), a genome-scale metabolic model of Ligilactobacillus acidipiscis DSM 15836: 12 reactions and 6 genes.
The model file names no subsystems; reactions are grouped by the subsystem or pathway that their identifiers have in BiGG, VMH, KEGG or MetaCyc, so a group may be only a fragment of its pathway.

1. L-Tyrosine:2-oxoglutarate aminotransferase, EC 2.6.1.1, 2.6.1.5, 2.6.1.57
   2-Oxoglutarate + L-Tyrosine <-> L-Glutamate + p-hydroxyphenylpyruvate  (cytosol)
   Genes: (1423716_._3_._peg_._1371 or 1423716_._3_._peg_._1415 or 1423716_._3_._peg_._712) or 1423716_._3_._peg_._2039

2. O-Succinylbenzoate:CoA ligase (AMP-forming), EC 6.2.1.26
   ATP + CoA + Succinylbenzoate <-> PPi + AMP + H+ + Succinylbenzoyl-CoA  (cytosol)
   Genes: 1423716_._3_._peg_._267

3. 4-(2-carboxyphenyl)-4-oxobutanoyl-CoA dehydratase (cyclizing), EC 4.1.3.36
   H+ + Succinylbenzoyl-CoA -> H2O + 1,4-Dihydroxy-2-naphthoyl-CoA  (cytosol)
   Genes: 1423716_._3_._peg_._266

4. Chorismate hydroxymutase, EC 5.4.4.2, 5.4.99.6
   Isochorismate -> Chorismate  (cytosol)

5. chorismate pyruvate-lyase (4-hydroxybenzoate-forming), EC 4.1.3.40
   Chorismate -> Pyruvate + 4-Hydroxybenzoate  (cytosol)

6. all-trans-octaprenyl-diphosphate:4-hydroxybenzoate 3-octaprenyltransferase, EC 2.5.1.-, 2.5.1.39
   4-Hydroxybenzoate + Farnesylfarnesylgeraniol -> PPi + H+ + 3-Octaprenyl-4-hydroxybenzoate  (cytosol)

7. 3-octaprenyl-4-hydroxybenzoate carboxy-lyase, EC 4.1.1.-
   H+ + 3-Octaprenyl-4-hydroxybenzoate -> CO2 + 2-Octaprenylphenol  (cytosol)

8. rxn03397_c, EC 2.1.1.201
   S-Adenosyl-L-methionine + 2-Octaprenyl-6-methoxy-1,4-benzoquinone -> S-Adenosyl-homocysteine + H+ + 2-Octaprenyl-3-methyl-6-methoxy-1,4-benzoquinone  (cytosol)

9. 2-Octaprenyl-3-methyl-6-methoxy-1,4-benzoquinone ,NADPH2:oxygen oxidoreductase, EC 1.14.13.-
   NADPH + O2 + H+ + 2-Octaprenyl-3-methyl-6-methoxy-1,4-benzoquinone -> H2O + NADP + 2-Octaprenyl-3-methyl-5-hydroxy-6-methoxy-1,4-benzoquinone  (cytosol)

10. 3-demethylubiquinone-9 3-o-methyltransferase, EC 2.1.1.64
   S-Adenosyl-L-methionine + 2-Octaprenyl-3-methyl-5-hydroxy-6-methoxy-1,4-benzoquinone -> S-Adenosyl-homocysteine + H+ + Ubiquinone-8  (cytosol)

11. (1R,6R)-6-hydroxy-2-succinylcyclohexa-2,4-diene-1-carboxylate hydrolyase (2-succinylbenzoate-forming), EC 4.2.1.113
   H2O + Succinylbenzoate -> SHCHC  (cytosol)

12. S-adenosyl-L-methionine:3-(all-trans-octaprenyl)benzene-1,2-diol 2-O-methyltransferase, EC 2.1.1.222
   S-Adenosyl-L-methionine + 2-Octaprenyl-6-hydroxyphenol -> S-Adenosyl-homocysteine + H+ + 2-Octaprenyl-6-methoxyphenol  (cytosol)

Genes: 1423716_._3_._peg_._1371, 1423716_._3_._peg_._1415, 1423716_._3_._peg_._712, 1423716_._3_._peg_._2039, 1423716_._3_._peg_._266, 1423716_._3_._peg_._267

Subsystem: Ubiquinone and other terpenoid-quinone biosynthesis